EMBL GEMs Clostridium senegalense JC122 type strain JC122: Inorganic Ion Transport and Metabolism
Organism: Clostridium senegalense JC122 type strain JC122
24 reactions and 12 genes.
The model file names no subsystems; reactions are grouped by the subsystem or pathway that their identifiers have in BiGG, VMH, KEGG or MetaCyc, so a group may be only a fragment of its pathway.

1. Calcium (Ca+2) transport out via proton antiport (periplasm) (CA2t3pp)
   Calcium [cytosol] + H+ [periplasm] => H+ [cytosol] + Calcium [periplasm]
   Genes: WP_010294300.1

2. Calcium / sodium antiporter (1:1) (CAt6pp)
   Calcium [cytosol] + Sodium [periplasm] <=> Sodium [cytosol] + Calcium [periplasm]
   Genes: WP_010296203.1

3. Chloride transport out via proton antiport (2:1) (periplasm) (CLt3_2pp)
   H+ [cytosol] + 2 Chloride [periplasm] => 2 Chloride [cytosol] + H+ [periplasm]
   Genes: WP_010292542.1 or WP_010297776.1

4. Copper transport in via permease (no H+) (CU2tpp)
   Cu2+ [periplasm] => Cu2+ [cytosol]
   Genes: WP_010293812.1

5. Enterochelin Esterase (ENTERES), EC 3.1.1
   Enterochelin + 3 H2O => 3 2,3-dihydroxybenzoylserine + 3 H+  (cytosol)

6. FMNH2-dependent monooxygenase (methanesulfonate) (FDMO2), EC 1.14.14.5
   Reduced FMN + Methanesulfonate + O2 => Formaldehyde + FMN + H+ + H2O + Sulfite  (cytosol)

7. Magnesium (Mg+2) ABC transporter (ubtake, periplasm) (MG2uabcpp), EC 3.6.3.2
   ATP [cytosol] + H2O [cytosol] + Magnesium [periplasm] => ADP [cytosol] + H+ [cytosol] + Magnesium [cytosol] + Phosphate [cytosol]
   Genes: WP_010293149.1 or WP_010296333.1 or WP_010298060.1 or WP_010299664.1

8. Ammonia reversible transport (periplasm) (NH4tpp)
   Ammonium [periplasm] <=> Ammonium [cytosol]
   Genes: none (spontaneous)

9. NO transport (diffusion) (NOtpp)
   Nitric oxide [periplasm] <=> Nitric oxide [cytosol]
   Genes: none (spontaneous)

10. O2 transport via diffusion (periplasm) (O2tpp)
   O2 [periplasm] <=> O2 [cytosol]
   Genes: none (spontaneous)

11. Cadmium (Cd+2) transport out via proton antiport (periplasm) (CD2t3pp)
   Cadmium [cytosol] + H+ [periplasm] => H+ [cytosol] + Cadmium [periplasm]
   Genes: WP_010294370.1

12. Cadmium (+2) transport in via permease (no H+) (CD2tpp)
   Cadmium [periplasm] => Cadmium [cytosol]
   Genes: WP_010293812.1

13. Cobalt (Co+2) transport out via proton antiport (periplasm) (COBALT2t3pp)
   Co2+ [cytosol] + H+ [periplasm] => H+ [cytosol] + Co2+ [periplasm]
   Genes: WP_010294370.1

14. Cobalt transport in via permease (no H+) (COBALT2tpp)
   Co2+ [periplasm] => Co2+ [cytosol]
   Genes: WP_010293812.1

15. Iron (II) transport via ABC system (periplasm) (FE2abcpp)
   ATP [cytosol] + H2O [cytosol] + Fe2+ [periplasm] => ADP [cytosol] + Fe2+ [cytosol] + H+ [cytosol] + Phosphate [cytosol]
   Genes: WP_010292578.1 or WP_010292657.1

16. Iron (Fe+2) transport out via proton antiport (periplasm) (FE2t3pp)
   Fe2+ [cytosol] + H+ [periplasm] => H+ [cytosol] + Fe2+ [periplasm]
   Genes: WP_010294370.1

17. Iron (+2) transport in via permease (no H+) (FE2tpp)
   Fe2+ [periplasm] => Fe2+ [cytosol]
   Genes: WP_010293812.1

18. Ferroxidase (FEROpp), EC 1.16.3.1
   4 Fe2+ + 4 H+ + O2 => 4 Fe3+ + 2 H2O  (periplasm)

19. Manganese (Mn+2) transport out via proton antiport (periplasm) (MN2t3pp)
   Mn2+ [cytosol] + H+ [periplasm] => H+ [cytosol] + Mn2+ [periplasm]
   Genes: WP_010294370.1

20. Manganese transport in via permease (no H+) (MN2tpp)
   Mn2+ [periplasm] => Mn2+ [cytosol]
   Genes: WP_010293812.1

21. Nickle (Ni+2) transport out via proton antiport (periplasm) (NI2t3pp)
   Nickel [cytosol] + H+ [periplasm] => H+ [cytosol] + Nickel [periplasm]
   Genes: WP_010294370.1

22. Nickel transport via ABC system (uptake, periplasm) (NI2uabcpp), EC 3.6.3.24
   ATP [cytosol] + H2O [cytosol] + Nickel [periplasm] => ADP [cytosol] + H+ [cytosol] + Nickel [cytosol] + Phosphate [cytosol]
   Genes: WP_010298060.1

23. Zinc (Zn+2) transport out via proton antiport (periplasm) (ZN2t3pp)
   Zinc [cytosol] + H+ [periplasm] => H+ [cytosol] + Zinc [periplasm]
   Genes: WP_010294370.1

24. Zinc transport in via permease (no H+) (ZN2tpp)
   Zinc [periplasm] => Zinc [cytosol]
   Genes: WP_010293812.1